Glycolysis / Gluconeogenesis in an organism or community that the file does not name
Subsystem of bin_45 (msysbio/microbetag), a genome-scale metabolic model of an organism or community that the file does not name. It holds 7 reactions and 7 genes.
The model file names no subsystems; reactions are grouped by the subsystem or pathway that their identifiers have in BiGG, VMH, KEGG or MetaCyc, so a group may be only a fragment of its pathway.

reaction | equation | compartment | EC | gene rule | PMID
rxn00781_c0: D-Glyceraldehyde-3-phosphate:NAD+ oxidoreductase(phosphorylating) | Glyceraldehyde3-phosphate + NAD + Phosphate ⇌ NADH + H+ + 1,3-Bisphospho-D-glycerate | cytosol | 1.2.1.12, 1.2.1.59 | bin_45.peg.300 | -
rxn01100_c0: ATP:3-phospho-D-glycerate 1-phosphotransferase | ATP + 3-Phosphoglycerate ⇌ ADP + 1,3-Bisphospho-D-glycerate | cytosol | 2.7.2.3 | bin_45.peg.194 | -
rxn01106_c0: 2-Phospho-D-glycerate 2,3-phosphomutase | 2-Phospho-D-glycerate ⇌ 3-Phosphoglycerate | cytosol | 5.4.2.1, 5.4.2.11, 5.4.2.12 | bin_45.peg.540 | -
rxn00747_c0: D-glyceraldehyde-3-phosphate aldose-ketose-isomerase | Glyceraldehyde3-phosphate ⇌ Glycerone-phosphate | cytosol | 5.3.1.1 | bin_45.peg.195 | -
rxn00459_c0: 2-phospho-D-glycerate hydro-lyase (phosphoenolpyruvate-forming) | 2-Phospho-D-glycerate ⇌ H2O + Phosphoenolpyruvate | cytosol | 4.2.1.11 | bin_45.peg.539 | -
rxn02380_c0: beta-D-Glucose 6-phosphate ketol-isomerase | beta-D-Glucose 6-phosphate ⇌ D-fructose-6-phosphate | cytosol | 5.3.1.9 | bin_45.peg.868 | -
rxn00148_c0: ATP:pyruvate 2-O-phosphotransferase | ATP + Pyruvate → ADP + Phosphoenolpyruvate + H+ | cytosol | 2.7.1.40 | bin_45.peg.193 | -